Transport, extracellular in Bacillus cereus 95 (part 1 of 2)
Subsystem of AGORA2 Bacillus cereus 95, a genome-scale metabolic model of Bacillus cereus 95, version 2.01. It holds 202 reactions and 252 genes.

- 2-Hydroxyphenylacetate [extracellular space] + proton [extracellular space] ⇌ 2-Hydroxyphenylacetate [cytosol] + proton [cytosol]. 2-Hydroxyphenylacetate transport in via proton symport reversible, no gene assigned.
- 2-Oxobutanoate [extracellular space] + proton [extracellular space] ⇌ 2-Oxobutanoate [cytosol] + proton [cytosol]. 2-Oxobutanoate transport via proton symport, reversible, no gene assigned.
- 5-Aminosalicylic Acid (Mesalamine) [extracellular space] ⇌ 5-Aminosalicylic Acid (Mesalamine) [cytosol]. 5-aminosalicylic acid permease, no gene assigned.
- 5-Fluorouracil [extracellular space] ⇌ 5-Fluorouracil [cytosol]. 5-Fluorouracil transport via Faciliated Diffusion, encoded by 526979.3.4944.peg.
- 4-Aminobutanoate [extracellular space] + proton [extracellular space] ⇌ 4-Aminobutanoate [cytosol] + proton [cytosol]. Transport of 4-Aminobutyrate  via Proton Symport, Reversible, encoded by BCERE0016_RS19265. MetaNetX MNXR94994.
- N-Acetyl-5-Aminosalicylic Acid [cytosol] ⇌ N-Acetyl-5-Aminosalicylic Acid [extracellular space]. N-Acetyl-5-Aminosalicylic Acid permease, no gene assigned.
- Acetoacetate [extracellular space] + proton [extracellular space] ⇌ Acetoacetate [cytosol] + proton [cytosol]. Acetoacetate Transport via Proton Symport, encoded by BCERE0016_RS16230. MetaNetX MNXR95207.
- Acetaldehyde [extracellular space] ⇌ Acetaldehyde [cytosol]. Acetaldehyde Reversible Transport, no gene assigned. MetaNetX MNXR95212.
- N-acetyl-D-glucosamine [extracellular space] + Phosphoenolpyruvate [cytosol] → N-acetyl-D-glucosamine 6-phosphate(2-) [cytosol] + Pyruvate [cytosol]. N-Acetyl-D-glucosamine transport via PEP:Pyr PTS (EC 2.7.1.69), encoded by unknown gene and BCERE0016_RS20850 and (BCERE0016_RS02365 or BCERE0016_RS20840) and (BCERE0016_RS02365 or BCERE0016_RS20840). MetaNetX MNXR81468.
- proton [extracellular space] + Pyruvate [extracellular space] ⇌ proton [cytosol] + Pyruvate [cytosol]. Transport of Pyruvate Reversible via Proton Symport, no gene assigned.
- N-Acetylisoniazid [cytosol] ⇌ N-Acetylisoniazid [extracellular space]. N-Acetylisoniazid permease, no gene assigned.
- (R)-Acetoin [extracellular space] ⇌ (R)-Acetoin [cytosol]. R acetoin diffusion, no gene assigned.
- Acetate [extracellular space] ⇌ Acetate [cytosol]. acetate transporter, no gene assigned.
- Adenosine [extracellular space] + proton [extracellular space] ⇌ Adenosine [cytosol] + proton [cytosol]. Adenosine Transport Cnt3, encoded by BCERE0016_RS25880. MetaNetX MNXR491.
- Adenosylcobalamin [extracellular space] + ATP [cytosol] + Water [cytosol] → Adenosylcobalamin [cytosol] + ADP [cytosol] + proton [cytosol] + hydrogenphosphate [cytosol]. Adenosylcobalamin transport via ABC system, encoded by 526979.3.4258_54.peg or 526979.3.5092_56.peg or 526979.3.5093_54.peg. MetaNetX MNXR79875.
- 2-Oxoglutarate [extracellular space] + proton [extracellular space] ⇌ 2-Oxoglutarate [cytosol] + proton [cytosol]. 2-oxoglutarate reversible transport via symport, encoded by BCERE0016_RS12325 or WP_000991764.1. MetaNetX MNXR599.
- L-alanyl-L-aspartate [extracellular space] + ATP [cytosol] + Water [cytosol] → ADP [cytosol] + L-alanyl-L-aspartate [cytosol] + proton [cytosol] + hydrogenphosphate [cytosol]. L-alanyl-L-aspartate transport via ABC system, encoded by (BCERE0016_RS01180 or BCERE0016_RS22575 or BCERE0016_RS04655 or BCERE0016_RS05970) or (BCERE0016_RS05960 or BCERE0016_RS00935 or BCERE0016_RS11095 or BCERE0016_RS22590 or BCERE0016_RS01170 or BCERE0016_RS04645 or BCERE0016_RS04050) or (BCERE0016_RS22580 or BCERE0016_RS04650 or BCERE0016_RS05965 or BCERE0016_RS01175 or BCERE0016_RS03530) or (BCERE0016_RS10040 or BCERE0016_RS03550 or BCERE0016_RS01160 or BCERE0016_RS05285 or BCERE0016_RS09215 or BCERE0016_RS09055 or BCERE0016_RS14155 or BCERE0016_RS00950 or BCERE0016_RS03865 or BCERE0016_RS17350 or BCERE0016_RS14020 or BCERE0016_RS00985 or BCERE0016_RS01155 or BCERE0016_RS17365 or BCERE0016_RS17345 or BCERE0016_RS04635 or BCERE0016_RS00980 or BCERE0016_RS22595 or BCERE0016_RS05950). MetaNetX MNXR66728.
- L-alanyl-L-glutamine [extracellular space] + ATP [cytosol] + Water [cytosol] → ADP [cytosol] + L-alanyl-L-glutamine [cytosol] + proton [cytosol] + hydrogenphosphate [cytosol]. L-alanyl-L-glutamine transport via ABC system, encoded by (BCERE0016_RS01180 or BCERE0016_RS22575 or BCERE0016_RS05970 or BCERE0016_RS04655) or (BCERE0016_RS22590 or BCERE0016_RS01170 or BCERE0016_RS04050 or BCERE0016_RS04645 or BCERE0016_RS05960 or BCERE0016_RS00935 or BCERE0016_RS11095) or (BCERE0016_RS03530 or BCERE0016_RS05965 or BCERE0016_RS01175 or BCERE0016_RS22580 or BCERE0016_RS04650) or (BCERE0016_RS03865 or BCERE0016_RS14155 or BCERE0016_RS00950 or BCERE0016_RS17350 or BCERE0016_RS09055 or BCERE0016_RS03550 or BCERE0016_RS10040 or BCERE0016_RS05285 or BCERE0016_RS09215 or BCERE0016_RS01160 or BCERE0016_RS00980 or BCERE0016_RS22595 or BCERE0016_RS05950 or BCERE0016_RS17345 or BCERE0016_RS04635 or BCERE0016_RS17365 or BCERE0016_RS01155 or BCERE0016_RS14020 or BCERE0016_RS00985). MetaNetX MNXR66733.
- L-alanyl-L-glutamate [extracellular space] + ATP [cytosol] + Water [cytosol] → ADP [cytosol] + L-alanyl-L-glutamate [cytosol] + proton [cytosol] + hydrogenphosphate [cytosol]. L-alanyl-L-glutamate transport via ABC system, encoded by (BCERE0016_RS05970 or BCERE0016_RS04655 or BCERE0016_RS01180 or BCERE0016_RS22575) or (BCERE0016_RS01170 or BCERE0016_RS22590 or BCERE0016_RS04050 or BCERE0016_RS04645 or BCERE0016_RS00935 or BCERE0016_RS11095 or BCERE0016_RS05960) or (BCERE0016_RS22580 or BCERE0016_RS04650 or BCERE0016_RS03530 or BCERE0016_RS01175 or BCERE0016_RS05965) or (BCERE0016_RS01160 or BCERE0016_RS05285 or BCERE0016_RS09215 or BCERE0016_RS10040 or BCERE0016_RS03550 or BCERE0016_RS17350 or BCERE0016_RS00950 or BCERE0016_RS14155 or BCERE0016_RS03865 or BCERE0016_RS09055 or BCERE0016_RS01155 or BCERE0016_RS17365 or BCERE0016_RS14020 or BCERE0016_RS00985 or BCERE0016_RS22595 or BCERE0016_RS05950 or BCERE0016_RS00980 or BCERE0016_RS04635 or BCERE0016_RS17345). MetaNetX MNXR27782.
- L-alanylglycine [extracellular space] + ATP [cytosol] + Water [cytosol] → ADP [cytosol] + L-alanylglycine [cytosol] + proton [cytosol] + hydrogenphosphate [cytosol]. L-alanylglycine transport via ABC system, encoded by (BCERE0016_RS05970 or BCERE0016_RS04655 or BCERE0016_RS01180 or BCERE0016_RS22575) or (BCERE0016_RS01170 or BCERE0016_RS22590 or BCERE0016_RS04050 or BCERE0016_RS04645 or BCERE0016_RS00935 or BCERE0016_RS11095 or BCERE0016_RS05960) or (BCERE0016_RS03530 or BCERE0016_RS01175 or BCERE0016_RS05965 or BCERE0016_RS04650 or BCERE0016_RS22580) or (BCERE0016_RS05950 or BCERE0016_RS22595 or BCERE0016_RS00980 or BCERE0016_RS04635 or BCERE0016_RS17345 or BCERE0016_RS17365 or BCERE0016_RS01155 or BCERE0016_RS14020 or BCERE0016_RS00985 or BCERE0016_RS17350 or BCERE0016_RS03865 or BCERE0016_RS00950 or BCERE0016_RS14155 or BCERE0016_RS09055 or BCERE0016_RS05285 or BCERE0016_RS09215 or BCERE0016_RS01160 or BCERE0016_RS10040 or BCERE0016_RS03550). MetaNetX MNXR66734.
- L-alanyl-L-histidine [extracellular space] + ATP [cytosol] + Water [cytosol] → ADP [cytosol] + L-alanyl-L-histidine [cytosol] + proton [cytosol] + hydrogenphosphate [cytosol]. L-alanyl-L-histidine transport via ABC system, encoded by (BCERE0016_RS05970 or BCERE0016_RS04655 or BCERE0016_RS01180 or BCERE0016_RS22575) or (BCERE0016_RS05960 or BCERE0016_RS00935 or BCERE0016_RS11095 or BCERE0016_RS04050 or BCERE0016_RS04645 or BCERE0016_RS01170 or BCERE0016_RS22590) or (BCERE0016_RS04650 or BCERE0016_RS22580 or BCERE0016_RS05965 or BCERE0016_RS01175 or BCERE0016_RS03530) or (BCERE0016_RS17365 or BCERE0016_RS01155 or BCERE0016_RS14020 or BCERE0016_RS00985 or BCERE0016_RS22595 or BCERE0016_RS05950 or BCERE0016_RS00980 or BCERE0016_RS04635 or BCERE0016_RS17345 or BCERE0016_RS05285 or BCERE0016_RS09215 or BCERE0016_RS01160 or BCERE0016_RS10040 or BCERE0016_RS03550 or BCERE0016_RS17350 or BCERE0016_RS03865 or BCERE0016_RS00950 or BCERE0016_RS14155 or BCERE0016_RS09055). MetaNetX MNXR66735.
- L-alanyl-L-leucine [extracellular space] + ATP [cytosol] + Water [cytosol] → ADP [cytosol] + L-alanyl-L-leucine [cytosol] + proton [cytosol] + hydrogenphosphate [cytosol]. L-alanyl-L-leucine transport via ABC system, encoded by (BCERE0016_RS22575 or BCERE0016_RS01180 or BCERE0016_RS05970 or BCERE0016_RS04655) or (BCERE0016_RS04050 or BCERE0016_RS04645 or BCERE0016_RS01170 or BCERE0016_RS22590 or BCERE0016_RS00935 or BCERE0016_RS11095 or BCERE0016_RS05960) or (BCERE0016_RS03530 or BCERE0016_RS01175 or BCERE0016_RS05965 or BCERE0016_RS04650 or BCERE0016_RS22580) or (BCERE0016_RS22595 or BCERE0016_RS05950 or BCERE0016_RS00980 or BCERE0016_RS04635 or BCERE0016_RS17345 or BCERE0016_RS01155 or BCERE0016_RS17365 or BCERE0016_RS14020 or BCERE0016_RS00985 or BCERE0016_RS17350 or BCERE0016_RS00950 or BCERE0016_RS14155 or BCERE0016_RS03865 or BCERE0016_RS09055 or BCERE0016_RS01160 or BCERE0016_RS05285 or BCERE0016_RS09215 or BCERE0016_RS10040 or BCERE0016_RS03550). MetaNetX MNXR66736.
- L-alanyl-L-threonine [extracellular space] + ATP [cytosol] + Water [cytosol] → ADP [cytosol] + L-alanyl-L-threonine [cytosol] + proton [cytosol] + hydrogenphosphate [cytosol]. L-alanyl-L-threonine transport via ABC system, encoded by (BCERE0016_RS22575 or BCERE0016_RS01180 or BCERE0016_RS04655 or BCERE0016_RS05970) or (BCERE0016_RS22590 or BCERE0016_RS01170 or BCERE0016_RS04050 or BCERE0016_RS04645 or BCERE0016_RS05960 or BCERE0016_RS00935 or BCERE0016_RS11095) or (BCERE0016_RS05965 or BCERE0016_RS01175 or BCERE0016_RS03530 or BCERE0016_RS22580 or BCERE0016_RS04650) or (BCERE0016_RS01155 or BCERE0016_RS17365 or BCERE0016_RS00985 or BCERE0016_RS14020 or BCERE0016_RS22595 or BCERE0016_RS05950 or BCERE0016_RS00980 or BCERE0016_RS04635 or BCERE0016_RS17345 or BCERE0016_RS01160 or BCERE0016_RS09215 or BCERE0016_RS05285 or BCERE0016_RS10040 or BCERE0016_RS03550 or BCERE0016_RS17350 or BCERE0016_RS00950 or BCERE0016_RS14155 or BCERE0016_RS03865 or BCERE0016_RS09055). MetaNetX MNXR79909.
- L-alanine [extracellular space] + Sodium [extracellular space] ⇌ L-alanine [cytosol] + Sodium [cytosol]. Alanine-Sodium symporter, encoded by BCERE0016_RS24830 or BCERE0016_RS24780 or BCERE0016_RS03640 or BCERE0016_RS13175. MetaNetX MNXR637.
- Arbutin [extracellular space] + Phosphoenolpyruvate [cytosol] → Arbutin 6-phosphate [cytosol] + Pyruvate [cytosol]. arbutin transport via PEP:Pyr PTS, encoded by unknown genes and BCERE0016_RS20850 and unknown gene. MetaNetX MNXR27756.
- L-arginine [extracellular space] + ATP [cytosol] + Water [cytosol] → ADP [cytosol] + L-arginine [cytosol] + proton [cytosol] + hydrogenphosphate [cytosol]. L-arginine transport via ABC system (EC 3.6.3.21), encoded by 526979.3.4483_28.peg. MetaNetX MNXR785.
- L-arginine [extracellular space] + Ornithine [cytosol] ⇌ L-arginine [cytosol] + Ornithine [extracellular space]. Y+Lat2 Utilized Transport, encoded by 526979.3.32.peg. MetaNetX MNXR30738.
- L-arginine [extracellular space] + proton [extracellular space] → L-arginine [cytosol] + proton [cytosol]. L arginine transport in via proton symport, encoded by BCERE0016_RS03320 or BCERE0016_RS15355 or BCERE0016_RS03615. MetaNetX MNXR786.
- Arsenobetaine [extracellular space] + ATP [cytosol] + Water [cytosol] → ADP [cytosol] + Arsenobetaine [cytosol] + proton [cytosol] + hydrogenphosphate [cytosol]. arsenobetaine transport in via ABC system, encoded by (BCERE0016_RS11155 or BCERE0016_RS13405) and (BCERE0016_RS11150 or BCERE0016_RS13400) and (BCERE0016_RS13395 or BCERE0016_RS11155). MetaNetX MNXR79898.
- Arsenobetaine [extracellular space] + proton [extracellular space] ⇌ Arsenobetaine [cytosol] + proton [cytosol]. arsenobetaine transport in via proton symport, encoded by BCERE0016_RS02875 or BCERE0016_RS25860. MetaNetX MNXR79899.
- L-asparagine [extracellular space] + proton [extracellular space] ⇌ L-asparagine [cytosol] + proton [cytosol]. L-asparagine reversible transport via proton symport, no gene assigned. MetaNetX MNXR849.
- arsenite [extracellular space] ⇌ arsenite [cytosol]. arsenite transport via diffusion, encoded by BCERE0016_RS24455 or BCERE0016_RS25945 or BCERE0016_RS16425. MetaNetX MNXR854.
- arsenate [extracellular space] ⇌ arsenate [cytosol]. Arsenate transport via permease, encoded by BCERE0016_RS16425 or BCERE0016_RS25945 or BCERE0016_RS24455. MetaNetX MNXR66725.
- L-aspartate [extracellular space] + proton [extracellular space] ⇌ L-aspartate [cytosol] + proton [cytosol]. L-aspartate reversible transport via proton symport, encoded by BCERE0016_RS08905 or BCERE0016_RS07300. MetaNetX MNXR873.
- (R)-3-hydroxybutyrate [extracellular space] ⇌ (R)-3-hydroxybutyrate [cytosol]. Transport of (R)-3-hydroxybutanoate [extraorganism-cytosol](passive), encoded by BCERE0016_RS14675 or BCERE0016_RS10870. MetaNetX MNXR29431.
- R R 2 3 Butanediol [cytosol] ⇌ R R 2 3 Butanediol [extracellular space]. R R butanediol transport inout via diffusion reversible, no gene assigned.
- ATP [cytosol] + Biotin [extracellular space] + Water [cytosol] → ADP [cytosol] + Biotin [cytosol] + proton [cytosol] + hydrogenphosphate [cytosol]. Biotin transport via ABC system, encoded by 526979.3.3819_16.peg. MetaNetX MNXR27598.
- ATP [cytosol] + butanesulfonate [extracellular space] + Water [cytosol] → ADP [cytosol] + butanesulfonate [cytosol] + proton [cytosol] + hydrogenphosphate [cytosol]. butanesulfonate transport via ABC system, encoded by BCERE0016_RS14345 and BCERE0016_RS14335 and BCERE0016_RS14340. MetaNetX MNXR55116.
- Butyrate [extracellular space] + proton [extracellular space] ⇌ Butyrate [cytosol] + proton [cytosol]. Butyrate Transport via Proton Symport, Reversible, encoded by BCERE0016_RS16230. MetaNetX MNXR96353.
- Benzamide [extracellular space] + proton [extracellular space] ⇌ Benzamide [cytosol] + proton [cytosol]. Benzamide transport via proton symport, no gene assigned.
- benzoate [cytosol] → benzoate [extracellular space]. beta-glucuronidase reaction product export Benzoate, no gene assigned.
- calcium(2+) [extracellular space] + proton [cytosol] → calcium(2+) [cytosol] + proton [extracellular space]. Calcium transport via proton antiport, irreversible, encoded by WP_000482146.1 or BCERE0016_RS02170. MetaNetX MNXR1036.
- ATP [cytosol] + Cadmium [cytosol] + Water [cytosol] → ADP [cytosol] + Cadmium [extracellular space] + proton [cytosol] + hydrogenphosphate [cytosol]. cadmium transport out via ABC system (EC 3.6.3.3, 3.6.3.46), encoded by BCERE0016_RS02120 or BCERE0016_RS19235 or BCERE0016_RS28425 or BCERE0016_RS28510. MetaNetX MNXR19981.
- Cadmium [cytosol] + proton [extracellular space] + potassium [extracellular space] ⇌ Cadmium [extracellular space] + proton [cytosol] + potassium [cytosol]. cadmium transport out via antiport, reversible, encoded by BCERE0016_RS08715. MetaNetX MNXR79902.
- potassium [extracellular space] ⇌ potassium [cytosol]. potassium transport via uniport reversible (facilitated diffusion), no gene assigned. MetaNetX MNXR3189.
- proton [extracellular space] + potassium [cytosol] → proton [cytosol] + potassium [extracellular space]. potassium proton antiporter irreversible, encoded by BCERE0016_RS06670 or BCERE0016_RS19405.
- ATP [cytosol] + Water [cytosol] + potassium [extracellular space] → ADP [cytosol] + proton [extracellular space] + potassium [cytosol] + hydrogenphosphate [cytosol]. H+/K+ Gastric/Non-Gastric P-ATPase And ABC ATPase (EC 3.6.3.10, 3.6.3.12), encoded by BCERE0016_RS04310 or BCERE0016_RS04315 or BCERE0016_RS04305. MetaNetX MNXR100657.
- proton [extracellular space] + potassium [extracellular space] + Zinc [cytosol] ⇌ proton [cytosol] + potassium [cytosol] + Zinc [extracellular space]. Zinc transport out via antiport, encoded by BCERE0016_RS08715. MetaNetX MNXR27629.
- ATP [cytosol] + Water [cytosol] + Zinc [extracellular space] → ADP [cytosol] + proton [cytosol] + hydrogenphosphate [cytosol] + Zinc [cytosol]. zinc transport via ABC system (EC 3.6.3.5), encoded by (BCERE0016_RS10010 or BCERE0016_RS28415) and BCERE0016_RS21185 and BCERE0016_RS21190. MetaNetX MNXR5385.
- cellobiose [extracellular space] + Phosphoenolpyruvate [cytosol] → 6-Phospho-beta-D-glucosyl-(1,4)-D-glucose [cytosol] + Pyruvate [cytosol]. cellobiose transport via PEPPyr PTS, encoded by ((BCERE0016_RS26025 or BCERE0016_RS04095 or BCERE0016_RS15090 or BCERE0016_RS26000) and (BCERE0016_RS15095 or BCERE0016_RS26030 or BCERE0016_RS04105 or BCERE0016_RS26005)) or (BCERE0016_RS15075 or BCERE0016_RS04100 or BCERE0016_RS26020 or BCERE0016_RS25995). MetaNetX MNXR66727.
- ATP [cytosol] + L-cysteinylglycine [extracellular space] + Water [cytosol] → ADP [cytosol] + L-cysteinylglycine [cytosol] + proton [cytosol] + hydrogenphosphate [cytosol]. L-cysteinylglycine transport via ABC system, encoded by (BCERE0016_RS04655 or BCERE0016_RS05970 or BCERE0016_RS22575 or BCERE0016_RS01180) or (BCERE0016_RS00935 or BCERE0016_RS11095 or BCERE0016_RS05960 or BCERE0016_RS22590 or BCERE0016_RS01170 or BCERE0016_RS04050 or BCERE0016_RS04645) or (BCERE0016_RS03530 or BCERE0016_RS05965 or BCERE0016_RS01175 or BCERE0016_RS22580 or BCERE0016_RS04650) or (BCERE0016_RS00980 or BCERE0016_RS22595 or BCERE0016_RS05950 or BCERE0016_RS17345 or BCERE0016_RS04635 or BCERE0016_RS01155 or BCERE0016_RS17365 or BCERE0016_RS00985 or BCERE0016_RS14020 or BCERE0016_RS00950 or BCERE0016_RS14155 or BCERE0016_RS03865 or BCERE0016_RS17350 or BCERE0016_RS09055 or BCERE0016_RS10040 or BCERE0016_RS03550 or BCERE0016_RS01160 or BCERE0016_RS05285 or BCERE0016_RS09215). MetaNetX MNXR1130.
- Choline [extracellular space] + proton [extracellular space] ⇌ Choline [cytosol] + proton [cytosol]. choline transport via proton symport, reversible, encoded by BCERE0016_RS26915. MetaNetX MNXR1146.
- Citrate [extracellular space] + proton [extracellular space] → Citrate [cytosol] + proton [cytosol]. citrate transport in via proton symport, no gene assigned.
- Carbon dioxide [extracellular space] ⇌ Carbon dioxide [cytosol]. CO2 Transporter via Diffusion, no gene assigned. MetaNetX MNXR96810.
- Co2+ [cytosol] ⇌ Co2+ [extracellular space]. cobalt transport in/out via permease (no H+), encoded by BCERE0016_RS20650 or BCERE0016_RS15465 or WP_002003436.1 or BCERE0016_RS10085. MetaNetX MNXR82021.
- ATP [cytosol] + crotonobetaine [extracellular space] + Water [cytosol] → ADP [cytosol] + crotonobetaine [cytosol] + proton [cytosol] + hydrogenphosphate [cytosol]. Crotono-betaine ABC transport, encoded by (BCERE0016_RS13395 or BCERE0016_RS11155) and (BCERE0016_RS11155 or BCERE0016_RS13405) and (BCERE0016_RS13400 or BCERE0016_RS11150). MetaNetX MNXR1315.
- L-cysteine [extracellular space] + proton [extracellular space] ⇌ L-cysteine [cytosol] + proton [cytosol]. L-cysteine reversible transport via proton symport, no gene assigned.
- Cytidine [extracellular space] + proton [extracellular space] ⇌ Cytidine [cytosol] + proton [cytosol]. Cytidine Transport in via Proton Symport, Reversible, encoded by BCERE0016_RS25880. MetaNetX MNXR1379.
- 2-deoxyadenosine [extracellular space] + proton [extracellular space] ⇌ 2-deoxyadenosine [cytosol] + proton [cytosol]. deoxyadenosine transport in via proton symport reversible, encoded by unknown gene and BCERE0016_RS25880. MetaNetX MNXR1406.
- Deoxycytidine [extracellular space] + proton [extracellular space] ⇌ Deoxycytidine [cytosol] + proton [cytosol]. deoxycytidine transport in via proton symport reversible, encoded by BCERE0016_RS25880. MetaNetX MNXR1480.
- ATP [cytosol] + Dextrin [extracellular space] + Water [cytosol] → ADP [cytosol] + Dextrin [cytosol] + proton [cytosol] + hydrogenphosphate [cytosol]. Dextrin uptake via ABC transporter, no gene assigned.
- ATP [cytosol] + Gemcitabine [extracellular space] + Water [cytosol] → ADP [cytosol] + Gemcitabine [cytosol] + proton [cytosol] + hydrogenphosphate [cytosol]. Gemcitabine (2,2-difluorodeoxycytidine) Purine nucleoside ABC transporter, no gene assigned.
- 2,2-Difluorodeoxyuridine [cytosol] → 2,2-Difluorodeoxyuridine [extracellular space]. 2,2-Difluorodeoxyuridine export, no gene assigned.
- Deoxyguanosine [extracellular space] + proton [extracellular space] → Deoxyguanosine [cytosol] + proton [cytosol]. deoxyguanosine transport in via proton symport, encoded by BCERE0016_RS25880. MetaNetX MNXR1529.
- Deoxyinosine [extracellular space] + proton [extracellular space] → Deoxyinosine [cytosol] + proton [cytosol]. deoxyinosine transport in via proton symport, encoded by BCERE0016_RS25880. MetaNetX MNXR1603.
- ATP [cytosol] + 2-deoxy-D-ribose [extracellular space] + Water [cytosol] → ADP [cytosol] + 2-deoxy-D-ribose [cytosol] + proton [cytosol] + hydrogenphosphate [cytosol]. Deoxyribose transport via ABC system, encoded by BCERE0016_RS03490 and BCERE0016_RS03500 and BCERE0016_RS03495 and BCERE0016_RS03485. MetaNetX MNXR53371.
- Deoxyuridine [extracellular space] + proton [extracellular space] → Deoxyuridine [cytosol] + proton [cytosol]. deoxyuridine transport in via proton symport, encoded by BCERE0016_RS25880. MetaNetX MNXR1815.
- proton [extracellular space] + D-lactate [extracellular space] ⇌ proton [cytosol] + D-lactate [cytosol]. D-Lactate Transport via Proton Symport, no gene assigned. MetaNetX MNXR97838.
- ATP [cytosol] + ethanesulfonate [extracellular space] + Water [cytosol] → ADP [cytosol] + ethanesulfonate [cytosol] + proton [cytosol] + hydrogenphosphate [cytosol]. ethanesulfonate transport via ABC system, encoded by BCERE0016_RS14345 and BCERE0016_RS14340 and BCERE0016_RS14335. MetaNetX MNXR68817.
- Ethanol [extracellular space] + proton [extracellular space] ⇌ Ethanol [cytosol] + proton [cytosol]. ethanol reversible transport via proton symport, no gene assigned.
- 5-Fluorocytosine [extracellular space] ⇌ 5-Fluorocytosine [cytosol]. 5-fluorocytosine transport via Faciliated Diffusion, encoded by 526979.3.4944.peg.
- ATP [cytosol] + Fe2+ [extracellular space] + Water [cytosol] → ADP [cytosol] + Fe2+ [cytosol] + proton [cytosol] + hydrogenphosphate [cytosol]. iron (II) transport via ABC system, encoded by BCERE0016_RS03270 or BCERE0016_RS03275 or BCERE0016_RS24315. MetaNetX MNXR2211.
- ATP [cytosol] + Fe3+ [extracellular space] + Water [cytosol] → ADP [cytosol] + Fe3+ [cytosol] + proton [cytosol] + hydrogenphosphate [cytosol]. iron (III) transport via ABC system (EC 3.6.3.30), no gene assigned. MetaNetX MNXR2227.
- ATP [cytosol] + Ferrichrome [extracellular space] + Water [cytosol] → ADP [cytosol] + Ferrichrome [cytosol] + proton [cytosol] + hydrogenphosphate [cytosol]. Ferrichrome transport via ABC module, encoded by unknown genes and (BCERE0016_RS26520 or BCERE0016_RS16405 or BCERE0016_RS01745) and unknown gene. MetaNetX MNXR2233.
- ATP [cytosol] + 2 Citrate [extracellular space] + Fe3+ [extracellular space] + Water [cytosol] → ADP [cytosol] + 2 Citrate [cytosol] + Fe3+ [cytosol] + proton [cytosol] + hydrogenphosphate [cytosol]. iron (III) dicitrate transport via ABC system, encoded by BCERE0016_RS16410. MetaNetX MNXR2236.
- Formate [extracellular space] + proton [extracellular space] ⇌ Formate [cytosol] + proton [cytosol]. formate transport in via proton symport, encoded by BCERE0016_RS17445 or BCERE0016_RS19245. MetaNetX MNXR2278.
- D-Fructose [extracellular space] + Phosphoenolpyruvate [cytosol] → D-Fructose 1-phosphate [cytosol] + Pyruvate [cytosol]. D-fructose transport via PEP:Pyr PTS, encoded by BCERE0016_RS19300 and BCERE0016_RS19300 and BCERE0016_RS19300 and BCERE0016_RS20850 and unknown gene. MetaNetX MNXR82881.
- D-Fructose [extracellular space] ⇌ D-Fructose [cytosol]. Transport of D-Fructose via Uniport, no gene assigned. MetaNetX MNXR99663.
- galactitol [extracellular space] + Phosphoenolpyruvate [cytosol] → Galactitol 1-phosphate [cytosol] + Pyruvate [cytosol]. Galactitol transport via PEP:Pyr PTS, encoded by unknown genes and BCERE0016_RS20850. MetaNetX MNXR2532.
- D-Glucosamine [extracellular space] + Phosphoenolpyruvate [cytosol] → D-Glucosamine 6-phosphate [cytosol] + Pyruvate [cytosol]. D-glucosamine transport via PEP:Pyr PTS, encoded by BCERE0016_RS20850 and unknown gene. MetaNetX MNXR2545.
- ATP [cytosol] + gamma-butyrobetaine [extracellular space] + Water [cytosol] → ADP [cytosol] + gamma-butyrobetaine [cytosol] + proton [cytosol] + hydrogenphosphate [cytosol]. gbbtn[c] ABC transport, encoded by (BCERE0016_RS13395 or BCERE0016_RS11155) and (BCERE0016_RS11150 or BCERE0016_RS13400) and (BCERE0016_RS13405 or BCERE0016_RS11155). MetaNetX MNXR93926.
- glycolaldehyde [extracellular space] ⇌ glycolaldehyde [cytosol]. Glycoaldehydye reversible transport, no gene assigned. MetaNetX MNXR2566.
- D-gluconate [extracellular space] + proton [extracellular space] ⇌ D-gluconate [cytosol] + proton [cytosol]. D-gluconate transport via proton symport, reversible, encoded by BCERE0016_RS00825. MetaNetX MNXR2667.
- ATP [cytosol] + D-glucose [extracellular space] + Water [cytosol] → ADP [cytosol] + D-glucose [cytosol] + proton [cytosol] + hydrogenphosphate [cytosol]. D-glucose transport via ABC system (EC 3.6.3.17), no gene assigned. MetaNetX MNXR93922.
- D-glucose [extracellular space] + Phosphoenolpyruvate [cytosol] → D-Glucose 6-phosphate [cytosol] + Pyruvate [cytosol]. D-glucose transport via PEP:Pyr PTS, encoded by unknown genes and BCERE0016_RS26320) or (unknown gene and BCERE0016_RS26320 and unknown genes and BCERE0016_RS20850) or (BCERE0016_RS01580 and BCERE0016_RS01580). MetaNetX MNXR93928.
- D-glucose [extracellular space] + proton [extracellular space] → D-glucose [cytosol] + proton [cytosol]. D-glucose transport in via proton symport, encoded by BCERE0016_RS15945. MetaNetX MNXR93933.
- ATP [cytosol] + L-glutamine [extracellular space] + Water [cytosol] → ADP [cytosol] + L-glutamine [cytosol] + proton [cytosol] + hydrogenphosphate [cytosol]. L-glutamine transport via ABC system (EC 3.6.3.21), encoded by 526979.3.39_25.peg or 526979.3.582_25.peg. MetaNetX MNXR2704.
- L-glutamine [extracellular space] + Sodium [extracellular space] → L-glutamine [cytosol] + Sodium [cytosol]. Transport of L-Glutamine  via Sodium Symport, Reversible, encoded by BCERE0016_RS15410. MetaNetX MNXR100261.
- L-glutamate [extracellular space] + proton [extracellular space] ⇌ L-glutamate [cytosol] + proton [cytosol]. L-glutamate transport via proton symport, reversible, encoded by BCERE0016_RS07075 or (BCERE0016_RS08905 or BCERE0016_RS07300). MetaNetX MNXR31615.
- ATP [cytosol] + Glycyl-L-asparagine [extracellular space] + Water [cytosol] → ADP [cytosol] + Glycyl-L-asparagine [cytosol] + proton [cytosol] + hydrogenphosphate [cytosol]. Glycyl-L-asparagine transport via ABC system, encoded by (BCERE0016_RS22575 or BCERE0016_RS01180 or BCERE0016_RS05970 or BCERE0016_RS04655) or (BCERE0016_RS04645 or BCERE0016_RS04050 or BCERE0016_RS01170 or BCERE0016_RS22590 or BCERE0016_RS11095 or BCERE0016_RS00935 or BCERE0016_RS05960) or (BCERE0016_RS22580 or BCERE0016_RS04650 or BCERE0016_RS01175 or BCERE0016_RS05965 or BCERE0016_RS03530) or (BCERE0016_RS00980 or BCERE0016_RS05950 or BCERE0016_RS22595 or BCERE0016_RS17345 or BCERE0016_RS04635 or BCERE0016_RS17365 or BCERE0016_RS01155 or BCERE0016_RS14020 or BCERE0016_RS00985 or BCERE0016_RS03865 or BCERE0016_RS00950 or BCERE0016_RS14155 or BCERE0016_RS17350 or BCERE0016_RS09055 or BCERE0016_RS10040 or BCERE0016_RS03550 or BCERE0016_RS09215 or BCERE0016_RS05285 or BCERE0016_RS01160). MetaNetX MNXR66738.
- ATP [cytosol] + Glycyl-L-aspartate [extracellular space] + Water [cytosol] → ADP [cytosol] + Glycyl-L-aspartate [cytosol] + proton [cytosol] + hydrogenphosphate [cytosol]. Glycyl-L-aspartate transport via ABC system, encoded by (BCERE0016_RS05970 or BCERE0016_RS04655 or BCERE0016_RS01180 or BCERE0016_RS22575) or (BCERE0016_RS11095 or BCERE0016_RS00935 or BCERE0016_RS05960 or BCERE0016_RS04050 or BCERE0016_RS04645 or BCERE0016_RS22590 or BCERE0016_RS01170) or (BCERE0016_RS22580 or BCERE0016_RS04650 or BCERE0016_RS01175 or BCERE0016_RS05965 or BCERE0016_RS03530) or (BCERE0016_RS17345 or BCERE0016_RS04635 or BCERE0016_RS00980 or BCERE0016_RS22595 or BCERE0016_RS05950 or BCERE0016_RS14020 or BCERE0016_RS00985 or BCERE0016_RS01155 or BCERE0016_RS17365 or BCERE0016_RS09055 or BCERE0016_RS00950 or BCERE0016_RS14155 or BCERE0016_RS03865 or BCERE0016_RS17350 or BCERE0016_RS03550 or BCERE0016_RS10040 or BCERE0016_RS01160 or BCERE0016_RS09215 or BCERE0016_RS05285). MetaNetX MNXR66732.
- ATP [cytosol] + glycine betaine [extracellular space] + Water [cytosol] → ADP [cytosol] + glycine betaine [cytosol] + proton [cytosol] + hydrogenphosphate [cytosol]. Glycine betaine transport via ABC system, encoded by ((BCERE0016_RS11155 or BCERE0016_RS13395) and (BCERE0016_RS13400 or BCERE0016_RS11150) and (BCERE0016_RS11155 or BCERE0016_RS13405)) or (BCERE0016_RS13400 or BCERE0016_RS11150). MetaNetX MNXR2744.
- glycine betaine [extracellular space] + proton [extracellular space] ⇌ glycine betaine [cytosol] + proton [cytosol]. Glycine betaine transport via proton symport, reversible, encoded by BCERE0016_RS25860 or BCERE0016_RS02875. MetaNetX MNXR2745.
- ATP [cytosol] + Glycerol 3-phosphate [extracellular space] + Water [cytosol] → ADP [cytosol] + Glycerol 3-phosphate [cytosol] + proton [cytosol] + hydrogenphosphate [cytosol]. sn-Glycerol 3-phosphate transport via ABC system (EC 3.6.3.20), encoded by BCERE0016_RS02935 or BCERE0016_RS02950 or BCERE0016_RS02945 or BCERE0016_RS02940. MetaNetX MNXR2750.
- Glycerol 3-phosphate [extracellular space] + proton [extracellular space] → Glycerol 3-phosphate [cytosol] + proton [cytosol]. glycerol-3-phosphate transport in via proton symport irreversible, encoded by BCERE0016_RS03525 or WP_000466366.1.
- ATP [cytosol] + Gly-Cys [extracellular space] + Water [cytosol] → ADP [cytosol] + Gly-Cys [cytosol] + proton [cytosol] + hydrogenphosphate [cytosol]. Gly-Cys ABC transporter, encoded by (BCERE0016_RS04655 or BCERE0016_RS05970 or BCERE0016_RS22575 or BCERE0016_RS01180) or (BCERE0016_RS11095 or BCERE0016_RS00935 or BCERE0016_RS05960 or BCERE0016_RS01170 or BCERE0016_RS22590 or BCERE0016_RS04645 or BCERE0016_RS04050) or (BCERE0016_RS22580 or BCERE0016_RS04650 or BCERE0016_RS03530 or BCERE0016_RS05965 or BCERE0016_RS01175) or (BCERE0016_RS14155 or BCERE0016_RS00950 or BCERE0016_RS03865 or BCERE0016_RS17350 or BCERE0016_RS09055 or BCERE0016_RS10040 or BCERE0016_RS03550 or BCERE0016_RS01160 or BCERE0016_RS09215 or BCERE0016_RS05285 or BCERE0016_RS00980 or BCERE0016_RS22595 or BCERE0016_RS05950 or BCERE0016_RS17345 or BCERE0016_RS04635 or BCERE0016_RS01155 or BCERE0016_RS17365 or BCERE0016_RS00985 or BCERE0016_RS14020). MetaNetX MNXR29608.
- Glycerol [cytosol] ⇌ Glycerol [extracellular space]. Glycerol Transport via Channel, encoded by BCERE0016_RS05090. MetaNetX MNXR100343.
- ATP [cytosol] + Glycyl-L-glutamine [extracellular space] + Water [cytosol] → ADP [cytosol] + Glycyl-L-glutamine [cytosol] + proton [cytosol] + hydrogenphosphate [cytosol]. Glycyl-L-glutamine transport via ABC system, encoded by (BCERE0016_RS22575 or BCERE0016_RS01180 or BCERE0016_RS05970 or BCERE0016_RS04655) or (BCERE0016_RS05960 or BCERE0016_RS11095 or BCERE0016_RS00935 or BCERE0016_RS04645 or BCERE0016_RS04050 or BCERE0016_RS01170 or BCERE0016_RS22590) or (BCERE0016_RS03530 or BCERE0016_RS01175 or BCERE0016_RS05965 or BCERE0016_RS22580 or BCERE0016_RS04650) or (BCERE0016_RS17365 or BCERE0016_RS01155 or BCERE0016_RS00985 or BCERE0016_RS14020 or BCERE0016_RS22595 or BCERE0016_RS05950 or BCERE0016_RS00980 or BCERE0016_RS04635 or BCERE0016_RS17345 or BCERE0016_RS09215 or BCERE0016_RS05285 or BCERE0016_RS01160 or BCERE0016_RS10040 or BCERE0016_RS03550 or BCERE0016_RS17350 or BCERE0016_RS03865 or BCERE0016_RS00950 or BCERE0016_RS14155 or BCERE0016_RS09055). MetaNetX MNXR66739.